AGORA2 Streptococcus agalactiae CCUG 44077: Vitamin A metabolism
Organism: Streptococcus agalactiae CCUG 44077
4 reactions and 6 genes.

1. Retinol Dehydrogenase (All-Trans), EC 1.1.1.1, 1.1.1.105
   NAD+ + All-trans-Retinol ⇌ H+ + NADH + All-trans-Retinal  (cytosol)
   Genes: SAG0070_RS121210 or WP_001200718.1 or SAG0070_RS121205

2. Retinol Isomerase (11-Cis), EC 5.2.1.7
   All-trans-Retinol ⇌ 11-cis-retinol  (cytosol)
   Genes: tpiA

3. Long-Chain-Alcohol O-Fatty-Acyltransferase, EC 2.3.1.75, 2.3.1.76, 2.3.1.135
   Palmitoyl-CoA (n-C16:0CoA) + 11-cis-retinol ⇌ 11-Cis-Retinyl-Palmitate + CoA  (cytosol)
   Genes: SAG0070_RS114730 or WP_032455382.1

4. Acyl-CoA:retinol O-acyltransferase
   Acyl coenzyme A + All-trans-Retinol ⇌ Retinyl Ester + CoA + H+  (cytosol)
   Genes: SAG0070_RS114730 or WP_032455382.1